Membrane Lipid Metabolism in an organism or community that the file does not name
Subsystem of iECIAI39_1322 (pascalaldo/bigg_models_data), a genome-scale metabolic model of an organism or community that the file does not name. It holds 52 reactions and 15 genes.

- Butanoyl-CoA + FAD <=> FADH2 + Crotonoyl-CoA in the cytosol. acyl-CoA dehydrogenase (butanoyl-CoA) (EC 1.3.3.6, 1.3.8.1, 1.3.8.7), encoded by ECIAI39_0431.
- (S)-3-Hydroxybutanoyl-CoA <=> Crotonoyl-CoA + H2O in the cytosol. 3-hydroxyacyl-CoA dehydratase (3-hydroxybutanoyl-CoA) (EC 4.2.1.150, 4.2.1.17, 4.2.1.55), encoded by ECIAI39_3149 or ECIAI39_2493.
- FAD + Hexanoyl-CoA (n-C6:0CoA) <=> trans-Hex-2-enoyl-CoA + FADH2 in the cytosol. acyl-CoA dehydrogenase (hexanoyl-CoA) (EC 1.3.99.3), encoded by ECIAI39_0431.
- (S)-3-Hydroxyhexanoyl-CoA <=> H2O + trans-Hex-2-enoyl-CoA in the cytosol. 3-hydroxyacyl-CoA dehydratase (3-hydroxyhexanoyl-CoA) (EC 4.2.1.17, 4.2.1.74), encoded by ECIAI39_3149 or ECIAI39_2493.
- Octanoyl-CoA (n-C8:0CoA) + FAD <=> trans-Oct-2-enoyl-CoA + FADH2 in the cytosol. acyl-CoA dehydrogenase (octanoyl-CoA) (EC 1.3.3.6, 1.3.8.7, 1.3.8.8), encoded by ECIAI39_0431.
- (S)-3-Hydroxyoctanoyl-CoA <=> H2O + trans-Oct-2-enoyl-CoA in the cytosol. 3-hydroxyacyl-CoA dehydratase (3-hydroxyoctanoyl-CoA) (EC 4.2.1.17, 4.2.1.74), encoded by ECIAI39_3149 or ECIAI39_2493.
- FAD + Decanoyl-CoA (n-C10:0CoA) <=> FADH2 + trans-Dec-2-enoyl-CoA in the cytosol. acyl-CoA dehydrogenase (decanoyl-CoA) (EC 1.3.99.3), encoded by ECIAI39_0431.
- (S)-3-Hydroxydecanoyl-CoA <=> H2O + trans-Dec-2-enoyl-CoA in the cytosol. 3-hydroxyacyl-CoA dehydratase (3-hydroxydecanoyl-CoA) (EC 4.2.1.17, 4.2.1.74), encoded by ECIAI39_3149 or ECIAI39_2493.
- FAD + Dodecanoyl-CoA (n-C12:0CoA) <=> FADH2 + trans-Dodec-2-enoyl-CoA in the cytosol. acyl-CoA dehydrogenase (dodecanoyl-CoA) (EC 1.3.3.6, 1.3.8.7, 1.3.8.8), encoded by ECIAI39_0431.
- (S)-3-Hydroxydodecanoyl-CoA <=> trans-Dodec-2-enoyl-CoA + H2O in the cytosol. 3-hydroxyacyl-CoA dehydratase (3-hydroxydodecanoyl-CoA) (EC 4.2.1.17, 4.2.1.74), encoded by ECIAI39_3149 or ECIAI39_2493.
- Tetradecanoyl-CoA (n-C14:0CoA) + FAD <=> trans-Tetradec-2-enoyl-CoA + FADH2 in the cytosol. acyl-CoA dehydrogenase (tetradecanoyl-CoA) (EC 1.3.3.6, 1.3.8.7, 1.3.8.8), encoded by ECIAI39_0431.
- Tetradecenoyl-CoA (n-C14:1CoA) <=> trans-Tetradec-2-enoyl-CoA in the cytosol. 3-cis-2-trans-enoyl-CoA isomerase (EC 5.3.3.8), encoded by ECIAI39_3149.
- (S)-3-Hydroxytetradecanoyl-CoA <=> H2O + trans-Tetradec-2-enoyl-CoA in the cytosol. 3-hydroxyacyl-CoA dehydratase (3-hydroxytetradecanoyl-CoA) (EC 4.2.1.17, 4.2.1.74), encoded by ECIAI39_3149 or ECIAI39_2493.
- Stearoyl-CoA (n-C18:0CoA) + FAD <=> trans-Octadec-2-enoyl-CoA + FADH2 in the cytosol. acyl-CoA dehydrogenase (octadecanoyl-CoA), encoded by ECIAI39_0431.
- Octadecenoyl-CoA (n-C18:1CoA) <=> trans-Octadec-2-enoyl-CoA in the cytosol. 3-cis-2-trans-enoyl-CoA isomerase (EC 5.3.3.8), encoded by ECIAI39_3149.
- (S)-3-Hydroxyoctadecanoyl-CoA <=> trans-Octadec-2-enoyl-CoA + H2O in the cytosol. 3-hydroxyacyl-CoA dehydratase (3-hydroxyoctadecanoyl-CoA) (EC 4.2.1.134, 4.2.1.17), encoded by ECIAI39_3149 or ECIAI39_2493.
- Hexadecenoyl-CoA (n-C16:1CoA) <=> trans-Hexadec-2-enoyl-CoA in the cytosol. 3-cis-2-trans-enoyl-CoA isomerase (EC 5.3.3.8), encoded by ECIAI39_3149.
- Palmitoyl-CoA (n-C16:0CoA) + FAD <=> FADH2 + trans-Hexadec-2-enoyl-CoA in the cytosol. acyl-CoA dehydrogenase (hexadecanoyl-CoA) (EC 1.3.3.6, 1.3.8.7, 1.3.8.8), encoded by ECIAI39_0431.
- (S)-3-Hydroxyhexadecanoyl-CoA <=> trans-Hexadec-2-enoyl-CoA + H2O in the cytosol. 3-hydroxyacyl-CoA dehydratase (3-hydroxyhexadecanoyl-CoA) (EC 4.2.1.17, 4.2.1.74), encoded by ECIAI39_3149 or ECIAI39_2493.
- Octadecenoyl-CoA (n-C18:1CoA) => trans-Octadec-2-enoyl-CoA in the cytosol. Octadecenoyl coa cis trans isomerization, encoded by ECIAI39_3149.
- Hexadecenoyl-CoA (n-C16:1CoA) => trans-Hexadec-2-enoyl-CoA in the cytosol. hexadecenoyl coa cis trans isomerization, encoded by ECIAI39_3149.
- Tetradecenoyl-CoA (n-C14:1CoA) => trans-Tetradec-2-enoyl-CoA in the cytosol. tetradecenoyl coa cis trans isomerization, encoded by ECIAI39_3149.
- 2 Acetyl-CoA <=> Acetoacetyl-CoA + CoA in the cytosol. acetyl-CoA C-acetyltransferase (EC 2.3.1.9), encoded by ECIAI39_2362 or ECIAI39_2494 or ECIAI39_3150.
- Acetoacetyl-CoA + NADH + H+ <=> NAD+ + (S)-3-Hydroxybutanoyl-CoA in the cytosol. 3-hydroxyacyl-CoA dehydrogenase (acetoacetyl-CoA) (EC 1.1.1.35), encoded by ECIAI39_3149 or ECIAI39_2493.
- NAD+ + (S)-3-Hydroxybutanoyl-CoA => H+ + Acetoacetyl-CoA + NADH in the cytosol. 3 hydroxyacyl CoA dehydrogenase acetoacetyl CoA (EC 1.1.1.35), encoded by ECIAI39_3149 or ECIAI39_2493.
- Butanoyl-CoA + Acetyl-CoA <=> 3-Oxohexanoyl-CoA + CoA in the cytosol. acetyl-CoA C-acyltransferase (butanoyl-CoA) (r) (EC 2.3.1.16, 2.3.1.9), encoded by ECIAI39_2494 or ECIAI39_3150.
- H+ + NADH + 3-Oxohexanoyl-CoA <=> NAD+ + (S)-3-Hydroxyhexanoyl-CoA in the cytosol. 3-hydroxyacyl-CoA dehydrogenase (3-oxohexanoyl-CoA) (EC 1.1.1.211, 1.1.1.35), encoded by ECIAI39_3149 or ECIAI39_2493.
- NAD+ + (S)-3-Hydroxyhexanoyl-CoA => H+ + NADH + 3-Oxohexanoyl-CoA in the cytosol. 3 hydroxyacyl CoA dehydrogenase 3 oxohexanoyl CoA (EC 1.1.1.211, 1.1.1.35), encoded by ECIAI39_3149 or ECIAI39_2493.
- Acetyl-CoA + Hexanoyl-CoA (n-C6:0CoA) <=> 3-Oxooctanoyl-CoA + CoA in the cytosol. acetyl-CoA C-acyltransferase (hexanoyl-CoA) (r) (EC 2.3.1.9), encoded by ECIAI39_2494 or ECIAI39_3150.
- H+ + NADH + 3-Oxooctanoyl-CoA <=> NAD+ + (S)-3-Hydroxyoctanoyl-CoA in the cytosol. 3-hydroxyacyl-CoA dehydrogenase (3-oxooctanoyl-CoA) (EC 1.1.1.211, 1.1.1.35), encoded by ECIAI39_3149 or ECIAI39_2493.
- NAD+ + (S)-3-Hydroxyoctanoyl-CoA => H+ + NADH + 3-Oxooctanoyl-CoA in the cytosol. 3 hydroxyacyl CoA dehydrogenase 3 oxooctanoyl CoA (EC 1.1.1.211, 1.1.1.35), encoded by ECIAI39_2493 or ECIAI39_3149.
- Octanoyl-CoA (n-C8:0CoA) + Acetyl-CoA <=> 3-Oxodecanoyl-CoA + CoA in the cytosol. acetyl-CoA C-acyltransferase (octanoyl-CoA) (r) (EC 2.3.1.16, 2.3.1.9), encoded by ECIAI39_2494 or ECIAI39_3150.
- H+ + 3-Oxodecanoyl-CoA + NADH <=> NAD+ + (S)-3-Hydroxydecanoyl-CoA in the cytosol. 3-hydroxyacyl-CoA dehydrogenase (3-oxodecanoyl-CoA) (EC 1.1.1.211, 1.1.1.35), encoded by ECIAI39_3149 or ECIAI39_2493.
- NAD+ + (S)-3-Hydroxydecanoyl-CoA => H+ + 3-Oxodecanoyl-CoA + NADH in the cytosol. 3 hydroxyacyl CoA dehydrogenase 3 oxodecanoyl CoA (EC 1.1.1.211, 1.1.1.35), encoded by ECIAI39_3149 or ECIAI39_2493.
- Acetyl-CoA + Decanoyl-CoA (n-C10:0CoA) <=> 3-Oxododecanoyl-CoA + CoA in the cytosol. acetyl-CoA C-acyltransferase (decanoyl-CoA) (r) (EC 2.3.1.9), encoded by ECIAI39_2494 or ECIAI39_3150.
- H+ + NADH + 3-Oxododecanoyl-CoA <=> NAD+ + (S)-3-Hydroxydodecanoyl-CoA in the cytosol. 3-hydroxyacyl-CoA dehydrogenase (3-oxododecanoyl-CoA) (EC 1.1.1.211, 1.1.1.35), encoded by ECIAI39_3149 or ECIAI39_2493.
- NAD+ + (S)-3-Hydroxydodecanoyl-CoA => H+ + NADH + 3-Oxododecanoyl-CoA in the cytosol. 3 hydroxyacyl CoA dehydrogenase 3 oxododecanoyl CoA (EC 1.1.1.211, 1.1.1.35), encoded by ECIAI39_3149 or ECIAI39_2493.
- Acetyl-CoA + Dodecanoyl-CoA (n-C12:0CoA) <=> 3-Oxotetradecanoyl-CoA + CoA in the cytosol. acetyl-CoA C-acyltransferase (dodecanoyl-CoA) (r) (EC 2.3.1.16, 2.3.1.9), encoded by ECIAI39_2494 or ECIAI39_3150.
- 3-Oxotetradecanoyl-CoA + H+ + NADH <=> NAD+ + (S)-3-Hydroxytetradecanoyl-CoA in the cytosol. 3-hydroxyacyl-CoA dehydrogenase (3-oxotetradecanoyl-CoA) (EC 1.1.1.211, 1.1.1.35), encoded by ECIAI39_3149 or ECIAI39_2493.
- NAD+ + (S)-3-Hydroxytetradecanoyl-CoA => 3-Oxotetradecanoyl-CoA + H+ + NADH in the cytosol. 3 hydroxyacyl CoA dehydrogenase 3 oxotetradecanoyl CoA (EC 1.1.1.211, 1.1.1.35), encoded by ECIAI39_3149 or ECIAI39_2493.
- Tetradecanoyl-CoA (n-C14:0CoA) + Acetyl-CoA <=> 3-Oxohexadecanoyl-CoA + CoA in the cytosol. acetyl-CoA C-acyltransferase (tetradecanoyl-CoA) (r) (EC 2.3.1.155, 2.3.1.16, 2.3.1.9), encoded by ECIAI39_2494 or ECIAI39_3150.
- H+ + NADH + 3-Oxohexadecanoyl-CoA <=> (S)-3-Hydroxyhexadecanoyl-CoA + NAD+ in the cytosol. 3-hydroxyacyl-CoA dehydrogenase (3-oxohexadecanoyl-CoA) (EC 1.1.1.211, 1.1.1.35), encoded by ECIAI39_3149 or ECIAI39_2493.
- (S)-3-Hydroxyhexadecanoyl-CoA + NAD+ => H+ + 3-Oxohexadecanoyl-CoA + NADH in the cytosol. 3 hydroxyacyl CoA dehydrogenase 3 oxohexadecanoyl CoA (EC 1.1.1.211, 1.1.1.35), encoded by ECIAI39_3149 or ECIAI39_2493.
- 3-Oxooctadecanoyl-CoA + CoA <=> Palmitoyl-CoA (n-C16:0CoA) + Acetyl-CoA in the cytosol. acetyl-CoA acyltransferase (hexadecanoyl-CoA), (r), encoded by ECIAI39_2494 or ECIAI39_3150.
- ATP + Acetyl-CoA + Bicarbonate => Malonyl-CoA + Phosphate + H+ + ADP in the cytosol. acetyl-CoA carboxylase (EC 6.4.1.2), encoded by ECIAI39_0188 and ECIAI39_2465 and ECIAI39_3747 and ECIAI39_3748.
- Malonyl-CoA + acyl carrier protein <=> Malonyl-[acyl-carrier protein] + CoA in the cytosol. Malonyl-CoA-ACP transacylase (EC 2.3.1.-, 2.3.1.0, 2.3.1.39), encoded by ECIAI39_2067 and ECIAI39_2069.
- Malonyl-[acyl-carrier protein] + H+ + Acetyl-ACP => CO2 + acyl carrier protein + Acetoacetyl-ACP in the cytosol. beta-ketoacyl-ACP synthase (EC 2.3.1.-, 2.3.1.179, 2.3.1.180), encoded by ECIAI39_2472 or ECIAI39_2066.
- acyl carrier protein + Acetyl-CoA <=> CoA + Acetyl-ACP in the cytosol. Acetyl-CoA ACP transacylase (EC 2.3.1.-, 2.3.1.179, 2.3.1.180), encoded by ECIAI39_2067 and ECIAI39_2070.
- H+ + Acetyl-CoA + Malonyl-[acyl-carrier protein] => CO2 + CoA + Acetoacetyl-ACP in the cytosol. beta-ketoacyl-ACP synthase (2) (EC 2.3.1.180), encoded by ECIAI39_2070.
- H+ + Malonyl-[acyl-carrier protein] => CO2 + Acetyl-ACP in the cytosol. Malonyl-ACP decarboxylase (EC 2.3.1, 4.1.1.87), encoded by ECIAI39_2472.
- 3-Oxooctadecanoyl-CoA + H+ + NADH <=> NAD+ + (S)-3-Hydroxyoctadecanoyl-CoA in the cytosol. 3-hydroxyacyl-CoA dehydrogenase (3-oxooctadecanoyl-CoA), peroxisomal (EC 1.1.1.35), encoded by ECIAI39_3149 or ECIAI39_2493.
- NAD+ + (S)-3-Hydroxyoctadecanoyl-CoA => H+ + NADH + 3-Oxooctadecanoyl-CoA in the cytosol. 3 hydroxyacyl CoA dehydrogenase 3 oxooctadecanoyl CoA (EC 1.1.1.35), encoded by ECIAI39_3149 or ECIAI39_2493.